2702.498 (emmamglass/bacterialvaginosis_interactions): Drug metabolism - other enzymes
Organism: Gardnerella vaginalis
6 reactions and 5 genes.
The model file names no subsystems; reactions are grouped by the subsystem or pathway that their identifiers have in BiGG, VMH, KEGG or MetaCyc, so a group may be only a fragment of its pathway.
The model names genes by KEGG entries, such as gva:HMPREF0424_1133. These are probably homologs, not this organism's own genes.

reaction | equation | compartment | EC | gene rule | PMID
6-Methylthiopurine 5'-Monophosphate Ribonucleotide:Diphosphate Phospho-D-Ribosyltransferase | 6-Methylmercaptopurine + PRPP <-> 6-Methylthioinosine-5'-monophosphate + PPi + H+ | cytosol | 2.4.2.8 | gva:HMPREF0424_1133 | -
6-Thioinosine 5'-Monophosphate:Diphosphate Phospho-D-Ribosyltransferase | Mercaptopurine + PRPP <-> 6-Thioinosine 5'-monophosphate + PPi + H+ | cytosol | 2.4.2.8 | gva:HMPREF0424_1133 | -
6-thioinosine 5'-monophosphate:NAD+ oxidoreductase | H2O + NAD + 6-Thioinosine 5'-monophosphate <-> 6-Thioxanthine 5'-monophosphate + NADH + H+ | cytosol | 1.1.1.205 | gva:HMPREF0424_0814 or gvg:HMPREF0421_20943 | -
6-Thioxanthine 5'-Monophosphate:L-Glutamine Amido-Ligase (Amp-Forming) | L-Glutamine + 6-Thioxanthine 5'-monophosphate + H2O + ATP <-> 6-Thioguanosine monophosphate + L-Glutamate + PPi + AMP + 3 H+ | cytosol | 6.3.5.2 | gva:HMPREF0424_0626 | -
6-Thioguanosine Monophosphate:Diphosphate Phospho-D-Ribosyltransferase | Thioguanine + PRPP <-> PPi + H+ + 6-Thioguanosine monophosphate | cytosol | 2.4.2.8 | gva:HMPREF0424_1133 | -
5-fluorouridine:phosphate alpha-D-ribosyltransferase | 5-FU + Ribose 1-phosphate -> 5-Fluorouridine + Phosphate | cytosol | 2.4.2.3 | atm:ANT_25940 | -